Pentose Phosphate Pathway in Escherichia coli str. K-12 substr. MG1655
Subsystem of modelBMS (matthiaskoenig/cyfluxviz-toolbox), a genome-scale metabolic model of Escherichia coli str. K-12 substr. MG1655. It holds 10 reactions and 13 genes.

reaction | equation | compartment | EC | gene rule | PMID
glucose 6-phosphate dehydrogenase | NADP+ + D-Glucose 6-phosphate <-> H+ + NADPH + 6-phospho-D-glucono-1,5-lactone | cytoplasm | 1.1.1.363, 1.1.1.49 | zwf [b1852] | -
6-phosphogluconolactonase | H2O + 6-phospho-D-glucono-1,5-lactone -> H+ + 6-Phospho-D-gluconate | cytoplasm | 3.1.1.31 | pgl [b0767] | -
6-phosphogluconate dehydratase | 6-Phospho-D-gluconate -> H2O + 2-Dehydro-3-deoxy-D-gluconate 6-phosphate | cytoplasm | 4.2.1.12 | edd [b1851] | -
2-dehydro-3-deoxy-phosphogluconate aldolase | 2-Dehydro-3-deoxy-D-gluconate 6-phosphate -> Pyruvate + Glyceraldehyde 3-phosphate | cytoplasm | 4.1.2.14, 4.1.2.55 | eda [b1850] | -
transaldolase | Glyceraldehyde 3-phosphate + Sedoheptulose 7-phosphate <-> D-Fructose 6-phosphate + D-Erythrose 4-phosphate | cytoplasm | 2.2.1.2 | (talA [b2464]) or (talB [b0008]) | -
transketolase | D-Erythrose 4-phosphate + D-Xylulose 5-phosphate <-> D-Fructose 6-phosphate + Glyceraldehyde 3-phosphate | cytoplasm | 2.2.1.1 | (tktB [b2465]) or (tktA [b2935]) | -
transketolase | alpha-D-Ribose 5-phosphate + D-Xylulose 5-phosphate <-> Glyceraldehyde 3-phosphate + Sedoheptulose 7-phosphate | cytoplasm | 2.2.1.1 | (tktA [b2935]) or (tktB [b2465]) | -
phosphogluconate dehydrogenase | NADP+ + 6-Phospho-D-gluconate -> NADPH + CO2 + D-Ribulose 5-phosphate | cytoplasm | 1.1.1.351, 1.1.1.44 | gnd [b2029] | -
ribulose 5-phosphate 3-epimerase | D-Ribulose 5-phosphate <-> D-Xylulose 5-phosphate | cytoplasm | 5.1.3.1 | (rpe [b3386]) or (sgcE [b4301]) | -
ribose-5-phosphate isomerase | alpha-D-Ribose 5-phosphate <-> D-Ribulose 5-phosphate | cytoplasm | 5.3.1.6 | (rpiA [b2914]) or (rpiB [b4090]) | -